Path2Models BMID000000142159: Methane metabolism
Organism: Listeria monocytogenes SLCC2479
21 reactions and 39 genes.
The model assigns no subsystems; reactions are grouped by the KEGG pathway of their KEGG reaction, so a group may be only a fragment of its pathway. Arrows are two-way because the pipeline did not curate directions.

1. D-fructose-1,6-bisphosphate D-glyceraldehyde-3-phosphate-lyase (glycerone-phosphate-forming), EC 4.1.2.13
   D-fructofuranose 1,6-bisphosphate(4-) <=> D-glyceraldehyde 3-phosphate + glycerone phosphate  (intracellular)
   Genes: LMOSLCC2479_0359 or LMOSLCC2479_2198 or LMOSLCC2479_2199 or LMOSLCC2479_2619

2. ATP:glycerone phosphotransferase, EC 2.7.1.29
   H(+) + ADP + glycerone phosphate <=> ATP + glycerone  (intracellular)
   Genes: LMOSLCC2479_0347 or LMOSLCC2479_0348 or LMOSLCC2479_2772 or LMOSLCC2479_2773

3. ATP:D-fructose-6-phosphate 1-phosphotransferase, EC 2.7.1.11
   H(+) + D-fructofuranose 1,6-bisphosphate(4-) + ADP <=> ATP + beta-D-fructofuranose 6-phosphate(2-)  (intracellular)
   Genes: LMOSLCC2479_1633 or LMOSLCC2479_0838

4. D-Fructose-1,6-bisphosphate 1-phosphohydrolase, EC 3.1.3.11
   H2O + D-fructofuranose 1,6-bisphosphate(4-) <=> beta-D-fructofuranose 6-phosphate(2-) + phosphate  (intracellular)
   Genes: LMOSLCC2479_0838 or LMOSLCC2479_1633

5. 3-Phosphoserine:2-oxoglutarate aminotransferase, EC 2.6.1.52
   2-oxoglutarate + O-phospho-L-serine <=> 3-phospho-hydroxypyruvate + L-glutamate  (intracellular)
   Genes: LMOSLCC2479_2904

6. 3-Phospho-D-glycerate:NAD+ 2-oxidoreductase, EC 1.1.1.95
   H(+) + NADH(2-) + 3-phospho-hydroxypyruvate <=> 3-phospho-D-glycerate + NAD(+)  (intracellular)
   Genes: LMOSLCC2479_2903

7. 2-Phospho-D-glycerate 2,3-phosphomutase, EC 5.4.2.1, 5.4.2.4
   3-phospho-D-glycerate <=> 2-phospho-D-glycerate  (intracellular)
   Genes: LMOSLCC2479_0268 or LMOSLCC2479_0524 or LMOSLCC2479_0563 or LMOSLCC2479_0564 or LMOSLCC2479_0919 or LMOSLCC2479_1301 or LMOSLCC2479_2270 or LMOSLCC2479_2517

8. 2-phospho-D-glycerate hydro-lyase (phosphoenolpyruvate-forming), EC 4.2.1.11
   H2O + phosphoenolpyruvate <=> 2-phospho-D-glycerate  (intracellular)
   Genes: LMOSLCC2479_2516

9. Formate:NAD+ oxidoreductase, EC 1.2.1.2
   formate + NAD(+) <=> NADH(2-) + CO(2)  (intracellular)
   Genes: LMOSLCC2479_2651

10. pyruvate:ferredoxin 2-oxidoreductase (CoA-acetylating), EC 1.2.7.-, 1.2.7.1
   H(+) + CO(2) + reduced ferredoxin + acetyl-CoA(4-) <=> CoA + oxidized ferredoxin + pyruvate  (intracellular)
   Genes: LMOSLCC2479_1065 or LMOSLCC2479_1066 or LMOSLCC2479_1067 or LMOSLCC2479_1068 or LMOSLCC2479_1431 or LMOSLCC2479_1466 or LMOSLCC2479_1980 or LMOSLCC2479_0837

11. ATP:pyruvate,water phosphotransferase, EC 2.7.9.2
   H2O + pyruvate + ATP <=> 2 H(+) + AMP + phosphoenolpyruvate + phosphate  (intracellular)
   Genes: LMOSLCC2479_0412 or LMOSLCC2479_1632

12. formate:NADP+ oxidoreductase, EC 1.2.1.2, 1.2.1.43
   formate + NADP(+) <=> CO(2) + NADPH  (intracellular)
   Genes: LMOSLCC2479_2651

13. methanol:NAD+ oxidoreductase, EC 1.1.1.244
   H(+) + NADH(2-) + formaldehyde <=> methanol + NAD(+)  (intracellular)
   Genes: LMOSLCC2479_2863

14. Methanol:oxygen oxidereductase, EC 1.1.3.13
   hydrogen peroxide + formaldehyde <=> methanol + dioxygen  (intracellular)
   Genes: LMOSLCC2479_2863

15. methanol:ferricytochrome-c oxidoreductase, EC 1.1.2.7
   2 H(+) + 2 ferrocytochrome c + formaldehyde <=> methanol + 2 ferricytochrome c  (intracellular)
   Genes: LMOSLCC2479_2863

16. acetyl-CoA:phosphate acetyltransferase, EC 2.3.1.8
   CoA + acetyl phosphate(2-) <=> acetyl-CoA(4-) + phosphate  (intracellular)
   Genes: LMOSLCC2479_2167

17. Acetate:CoA ligase (AMP-forming), EC 6.2.1.1
   diphosphate(3-) + AMP + acetyl-CoA(4-) <=> CoA + acetate + ATP  (intracellular)
   Genes: LMOSLCC2479_2798

18. ATP:acetate phosphotransferase, EC 2.7.2.1, 2.7.2.15
   acetyl phosphate(2-) + ADP <=> acetate + ATP  (intracellular)
   Genes: LMOSLCC2479_1164 or LMOSLCC2479_1643

19. 5,10-Methylenetetrahydrofolate:glycine hydroxymethyltransferase, EC 2.1.2.1
   (6R)-5,10-methylenetetrahydrofolate + H2O + glycine <=> L-serine + (6S)-5,6,7,8-tetrahydrofolate  (intracellular)
   Genes: LMOSLCC2479_2602 or LMOSLCC2479_1408

20. 5,10-methylenetetrahydromethanopterin:glycine hydroxymethyltransferase, EC 2.1.2.-, 2.1.2.1
   H2O + glycine + 5,10-methylenetetrahydromethanopterin(3-) <=> L-serine + 5,6,7,8-tetrahydromethanopterin(3-)  (intracellular)
   Genes: LMOSLCC2479_2602

21. L-Serine:glyoxylate aminotransferase, EC 2.6.1.45
   L-serine + glyoxylate <=> glycine + 3-hydroxypyruvate  (intracellular)
   Genes: LMOSLCC2479_2602

Genes: LMOSLCC2479_0359, LMOSLCC2479_2198, LMOSLCC2479_2199, LMOSLCC2479_2619, LMOSLCC2479_2516, LMOSLCC2479_0268, LMOSLCC2479_0524, LMOSLCC2479_0563, LMOSLCC2479_0564, LMOSLCC2479_0919, LMOSLCC2479_1301, LMOSLCC2479_2270, LMOSLCC2479_2517, LMOSLCC2479_1633, LMOSLCC2479_0838, LMOSLCC2479_2798, LMOSLCC2479_2903, LMOSLCC2479_2904, LMOSLCC2479_2602, LMOSLCC2479_1408, LMOSLCC2479_2167, LMOSLCC2479_1164, LMOSLCC2479_1643, LMOSLCC2479_0347, LMOSLCC2479_0348, LMOSLCC2479_2772, LMOSLCC2479_2773, LMOSLCC2479_0412, LMOSLCC2479_1632, LMOSLCC2479_2651, LMOSLCC2479_2863, LMOSLCC2479_1065, LMOSLCC2479_1066, LMOSLCC2479_1067, LMOSLCC2479_1068, LMOSLCC2479_1431, LMOSLCC2479_1466, LMOSLCC2479_1980, LMOSLCC2479_0837